AGORA2 Campylobacter coli 1148: Urea cycle
Organism: Campylobacter coli 1148
8 reactions and 8 genes.

1. N-acetylglutamate synthase, EC 2.3.1.1
   Acetyl-CoA + L-glutamate → N-acetyl-L-glutamate(2-) + CoA + H+  (cytosol)
   Genes: 887292.3.954_2.peg

2. Acetylornithine deacetylase, reversible, EC 3.5.1.14, 3.5.1.16
   N(2)-acetyl-L-ornithine + H2O ⇌ Acetate + Ornithine  (cytosol)
   Genes: 887292.3.956_8.peg

3. Glycine Amidinotransferase, Cytosolic, EC 2.1.4.1
   L-arginine + Glycine ⇌ guanidinoacetic acid + Ornithine  (cytosol)
   Genes: FOC43_RS06105 or CCO25_RS02605

4. ornithine carbamoyltransferase, EC 2.1.3.3
   Carbamoyl phosphate + Ornithine ⇌ L-citrulline + H+ + phosphate  (cytosol)
   Genes: 887292.3.574_21.peg

5. Ornithine Decarboxylase, EC 4.1.1.17
   H+ + Ornithine → CO2 + Putrescine  (cytosol)
   Genes: lysA or CCO25_RS02440

6. Spermidine Synthase, EC 2.5.1.16
   S-Adenosylmethioninamine + Putrescine → 5-Methylthioadenosine + H+ + Spermidine  (cytosol)

7. N-acetyl-g-glutamyl-phosphate reductase, EC 1.2.1.38
   2-acetamido-5-oxopentanoate + NADP+ + phosphate ⇌ N-acetyl-L-gamma-glutamyl phosphate(3-) + H+ + NADPH  (cytosol)
   Genes: 887292.3.955_5.peg

8. L-Glutamate 5-Semialdehyde Dehydratase (Spontaneous)
   L-Glutamate 5-semialdehyde → 1-Pyrroline-5-carboxylate + H2O + H+  (cytosol)

Genes: 887292.3.954_2.peg, 887292.3.956_8.peg, 887292.3.955_5.peg, FOC43_RS06105, CCO25_RS02605, 887292.3.574_21.peg, lysA, CCO25_RS02440